One subsystem of H. lacustris v0.0.1 (asaldivar93/haematococcus_lacustris), a genome-scale metabolic model of an organism or community that the file does not name: 3 reactions and 2 genes.

reaction | equation | compartment | EC | gene rule | PMID
glutamate---ammonia ligase, mitochondria | ATP + L-Glutamate + Ammonium -> ADP + L-Glutamine + H+ + Phosphate | mitochondrion | 6.3.1.2 | KAJ9528857.1 | -
glutamate---ammonia ligase, chloroplast | ATP + L-Glutamate + Ammonium -> ADP + L-Glutamine + H+ + Phosphate | chloroplast | 6.3.1.2 | - | -
glutamate synthase (NADH) | 2-Oxoglutarate + L-Glutamine + H+ + Nicotinamide adenine dinucleotide - reduced -> 2 L-Glutamate + Nicotinamide adenine dinucleotide | chloroplast | 1.4.1.14 | KAJ9522173.1 | -

Subsystem: G_Glutamate metabolism;Nitrogen metabolism